Lysophosphatidylcholine acyltransferase 2 (gene LPCAT2, UniProt Q7L5N7, HMDBP07290, locus 16q12.2); also called 1-acylglycerophosphocholine O-acyltransferase, 1-alkylglycerophosphocholine O-acetyltransferase, Acetyl-CoA:lyso-PAF acetyltransferase, Acetyl-CoA:lyso-platelet-activating factor acetyltransferase, Acyltransferase-like 1, LPC acyltransferase 2, LPCAT-2, Lyso-PAF acetyltransferase, LysoPAFAT, LysoPC acyltransferase 2 (part 2 of 10)

Organism: Homo sapiens

Associated metabolites
PC(22:1(13Z)/P-16:0); PC(22:1(13Z)/P-18:0); PC(22:1(13Z)/P-18:1(11Z)); PC(22:1(13Z)/P-18:1(9Z)); PC(22:2(13Z,16Z)/14:0); PC(22:2(13Z,16Z)/14:1(9Z)); PC(22:2(13Z,16Z)/15:0); PC(22:2(13Z,16Z)/16:0); PC(22:2(13Z,16Z)/16:1(9Z)); PC(22:2(13Z,16Z)/18:0); PC(22:2(13Z,16Z)/18:1(11Z)); PC(22:2(13Z,16Z)/18:1(9Z)); PC(22:2(13Z,16Z)/18:2(9Z,12Z)); PC(22:2(13Z,16Z)/18:3(6Z,9Z,12Z)); PC(22:2(13Z,16Z)/18:3(9Z,12Z,15Z)); PC(22:2(13Z,16Z)/18:4(6Z,9Z,12Z,15Z)); PC(22:2(13Z,16Z)/20:0); PC(22:2(13Z,16Z)/20:1(11Z)); PC(22:2(13Z,16Z)/20:2(11Z,14Z)); PC(22:2(13Z,16Z)/20:3(5Z,8Z,11Z)); PC(22:2(13Z,16Z)/20:3(8Z,11Z,14Z)); PC(22:2(13Z,16Z)/20:4(5Z,8Z,11Z,14Z)); PC(22:2(13Z,16Z)/20:4(8Z,11Z,14Z,17Z)); PC(22:2(13Z,16Z)/20:5(5Z,8Z,11Z,14Z,17Z)); PC(22:2(13Z,16Z)/22:0); PC(22:2(13Z,16Z)/22:1(13Z)); PC(22:2(13Z,16Z)/22:2(13Z,16Z)); PC(22:2(13Z,16Z)/22:4(7Z,10Z,13Z,16Z)); PC(22:2(13Z,16Z)/22:5(4Z,7Z,10Z,13Z,16Z)); PC(22:2(13Z,16Z)/22:5(7Z,10Z,13Z,16Z,19Z)); PC(22:2(13Z,16Z)/22:6(4Z,7Z,10Z,13Z,16Z,19Z)); PC(22:2(13Z,16Z)/24:0); PC(22:2(13Z,16Z)/24:1(15Z)); PC(22:2(13Z,16Z)/P-16:0); PC(22:2(13Z,16Z)/P-18:0); PC(22:2(13Z,16Z)/P-18:1(11Z)); PC(22:2(13Z,16Z)/P-18:1(9Z)); PC(22:4(7Z,10Z,13Z,16Z)/14:0); PC(22:4(7Z,10Z,13Z,16Z)/14:1(9Z)); PC(22:4(7Z,10Z,13Z,16Z)/15:0); PC(22:4(7Z,10Z,13Z,16Z)/16:0); PC(22:4(7Z,10Z,13Z,16Z)/16:1(9Z)); PC(22:4(7Z,10Z,13Z,16Z)/18:0); PC(22:4(7Z,10Z,13Z,16Z)/18:1(11Z)); PC(22:4(7Z,10Z,13Z,16Z)/18:1(9Z)); PC(22:4(7Z,10Z,13Z,16Z)/18:2(9Z,12Z)); PC(22:4(7Z,10Z,13Z,16Z)/18:3(6Z,9Z,12Z)); PC(22:4(7Z,10Z,13Z,16Z)/18:3(9Z,12Z,15Z)); PC(22:4(7Z,10Z,13Z,16Z)/18:4(6Z,9Z,12Z,15Z)); PC(22:4(7Z,10Z,13Z,16Z)/20:0); PC(22:4(7Z,10Z,13Z,16Z)/20:1(11Z)); PC(22:4(7Z,10Z,13Z,16Z)/20:2(11Z,14Z)); PC(22:4(7Z,10Z,13Z,16Z)/20:3(5Z,8Z,11Z)); PC(22:4(7Z,10Z,13Z,16Z)/20:3(8Z,11Z,14Z)); PC(22:4(7Z,10Z,13Z,16Z)/20:4(5Z,8Z,11Z,14Z)); PC(22:4(7Z,10Z,13Z,16Z)/20:4(8Z,11Z,14Z,17Z)); PC(22:4(7Z,10Z,13Z,16Z)/20:5(5Z,8Z,11Z,14Z,17Z)); PC(22:4(7Z,10Z,13Z,16Z)/22:0); PC(22:4(7Z,10Z,13Z,16Z)/22:1(13Z)); PC(22:4(7Z,10Z,13Z,16Z)/22:2(13Z,16Z)); PC(22:4(7Z,10Z,13Z,16Z)/22:4(7Z,10Z,13Z,16Z)); PC(22:4(7Z,10Z,13Z,16Z)/22:5(4Z,7Z,10Z,13Z,16Z)); PC(22:4(7Z,10Z,13Z,16Z)/22:5(7Z,10Z,13Z,16Z,19Z)); PC(22:4(7Z,10Z,13Z,16Z)/22:6(4Z,7Z,10Z,13Z,16Z,19Z)); PC(22:4(7Z,10Z,13Z,16Z)/24:0); PC(22:4(7Z,10Z,13Z,16Z)/24:1(15Z)); PC(22:4(7Z,10Z,13Z,16Z)/P-16:0); PC(22:4(7Z,10Z,13Z,16Z)/P-18:0); PC(22:4(7Z,10Z,13Z,16Z)/P-18:1(11Z)); PC(22:4(7Z,10Z,13Z,16Z)/P-18:1(9Z)); PC(22:5(4Z,7Z,10Z,13Z,16Z)/14:0); PC(22:5(4Z,7Z,10Z,13Z,16Z)/14:1(9Z)); PC(22:5(4Z,7Z,10Z,13Z,16Z)/15:0); PC(22:5(4Z,7Z,10Z,13Z,16Z)/16:0); PC(22:5(4Z,7Z,10Z,13Z,16Z)/16:1(9Z)); PC(22:5(4Z,7Z,10Z,13Z,16Z)/18:0); PC(22:5(4Z,7Z,10Z,13Z,16Z)/18:1(11Z)); PC(22:5(4Z,7Z,10Z,13Z,16Z)/18:1(9Z)); PC(22:5(4Z,7Z,10Z,13Z,16Z)/18:2(9Z,12Z)); PC(22:5(4Z,7Z,10Z,13Z,16Z)/18:3(6Z,9Z,12Z)); PC(22:5(4Z,7Z,10Z,13Z,16Z)/18:3(9Z,12Z,15Z)); PC(22:5(4Z,7Z,10Z,13Z,16Z)/18:4(6Z,9Z,12Z,15Z)); PC(22:5(4Z,7Z,10Z,13Z,16Z)/20:0); PC(22:5(4Z,7Z,10Z,13Z,16Z)/20:1(11Z)); PC(22:5(4Z,7Z,10Z,13Z,16Z)/20:2(11Z,14Z)); PC(22:5(4Z,7Z,10Z,13Z,16Z)/20:3(5Z,8Z,11Z)); PC(22:5(4Z,7Z,10Z,13Z,16Z)/20:3(8Z,11Z,14Z)); PC(22:5(4Z,7Z,10Z,13Z,16Z)/20:4(5Z,8Z,11Z,14Z)); PC(22:5(4Z,7Z,10Z,13Z,16Z)/20:4(8Z,11Z,14Z,17Z)); PC(22:5(4Z,7Z,10Z,13Z,16Z)/20:5(5Z,8Z,11Z,14Z,17Z)); PC(22:5(4Z,7Z,10Z,13Z,16Z)/22:0); PC(22:5(4Z,7Z,10Z,13Z,16Z)/22:1(13Z)); PC(22:5(4Z,7Z,10Z,13Z,16Z)/22:2(13Z,16Z)); PC(22:5(4Z,7Z,10Z,13Z,16Z)/22:4(7Z,10Z,13Z,16Z)); PC(22:5(4Z,7Z,10Z,13Z,16Z)/22:5(4Z,7Z,10Z,13Z,16Z)); PC(22:5(4Z,7Z,10Z,13Z,16Z)/22:5(7Z,10Z,13Z,16Z,19Z)); PC(22:5(4Z,7Z,10Z,13Z,16Z)/22:6(4Z,7Z,10Z,13Z,16Z,19Z)); PC(22:5(4Z,7Z,10Z,13Z,16Z)/24:0); PC(22:5(4Z,7Z,10Z,13Z,16Z)/24:1(15Z)); PC(22:5(4Z,7Z,10Z,13Z,16Z)/P-16:0); PC(22:5(4Z,7Z,10Z,13Z,16Z)/P-18:0); PC(22:5(4Z,7Z,10Z,13Z,16Z)/P-18:1(11Z)); PC(22:5(4Z,7Z,10Z,13Z,16Z)/P-18:1(9Z)); PC(22:5(7Z,10Z,13Z,16Z,19Z)/14:0); PC(22:5(7Z,10Z,13Z,16Z,19Z)/14:1(9Z)); PC(22:5(7Z,10Z,13Z,16Z,19Z)/15:0); PC(22:5(7Z,10Z,13Z,16Z,19Z)/16:0); PC(22:5(7Z,10Z,13Z,16Z,19Z)/16:1(9Z)); PC(22:5(7Z,10Z,13Z,16Z,19Z)/18:0); PC(22:5(7Z,10Z,13Z,16Z,19Z)/18:1(11Z)); PC(22:5(7Z,10Z,13Z,16Z,19Z)/18:1(9Z)); PC(22:5(7Z,10Z,13Z,16Z,19Z)/18:2(9Z,12Z)); PC(22:5(7Z,10Z,13Z,16Z,19Z)/18:3(6Z,9Z,12Z)); PC(22:5(7Z,10Z,13Z,16Z,19Z)/18:3(9Z,12Z,15Z)); PC(22:5(7Z,10Z,13Z,16Z,19Z)/18:4(6Z,9Z,12Z,15Z)); PC(22:5(7Z,10Z,13Z,16Z,19Z)/20:0); PC(22:5(7Z,10Z,13Z,16Z,19Z)/20:1(11Z)); PC(22:5(7Z,10Z,13Z,16Z,19Z)/20:2(11Z,14Z)); PC(22:5(7Z,10Z,13Z,16Z,19Z)/20:3(5Z,8Z,11Z)); PC(22:5(7Z,10Z,13Z,16Z,19Z)/20:3(8Z,11Z,14Z)); PC(22:5(7Z,10Z,13Z,16Z,19Z)/20:4(5Z,8Z,11Z,14Z)); PC(22:5(7Z,10Z,13Z,16Z,19Z)/20:4(8Z,11Z,14Z,17Z)); PC(22:5(7Z,10Z,13Z,16Z,19Z)/20:5(5Z,8Z,11Z,14Z,17Z)); PC(22:5(7Z,10Z,13Z,16Z,19Z)/22:0); PC(22:5(7Z,10Z,13Z,16Z,19Z)/22:1(13Z)); PC(22:5(7Z,10Z,13Z,16Z,19Z)/22:2(13Z,16Z)); PC(22:5(7Z,10Z,13Z,16Z,19Z)/22:4(7Z,10Z,13Z,16Z)); PC(22:5(7Z,10Z,13Z,16Z,19Z)/22:5(4Z,7Z,10Z,13Z,16Z)); PC(22:5(7Z,10Z,13Z,16Z,19Z)/22:5(7Z,10Z,13Z,16Z,19Z)); PC(22:5(7Z,10Z,13Z,16Z,19Z)/22:6(4Z,7Z,10Z,13Z,16Z,19Z)); PC(22:5(7Z,10Z,13Z,16Z,19Z)/24:0); PC(22:5(7Z,10Z,13Z,16Z,19Z)/24:1(15Z)); PC(22:5(7Z,10Z,13Z,16Z,19Z)/P-16:0); PC(22:5(7Z,10Z,13Z,16Z,19Z)/P-18:0); PC(22:5(7Z,10Z,13Z,16Z,19Z)/P-18:1(11Z)); PC(22:5(7Z,10Z,13Z,16Z,19Z)/P-18:1(9Z)); PC(22:6(4Z,7Z,10Z,13Z,16Z,19Z)/14:0); PC(22:6(4Z,7Z,10Z,13Z,16Z,19Z)/14:1(9Z)); PC(22:6(4Z,7Z,10Z,13Z,16Z,19Z)/15:0); PC(22:6(4Z,7Z,10Z,13Z,16Z,19Z)/16:0); PC(22:6(4Z,7Z,10Z,13Z,16Z,19Z)/16:1(9Z)); PC(22:6(4Z,7Z,10Z,13Z,16Z,19Z)/18:0); PC(22:6(4Z,7Z,10Z,13Z,16Z,19Z)/18:1(11Z)); PC(22:6(4Z,7Z,10Z,13Z,16Z,19Z)/18:1(9Z)); PC(22:6(4Z,7Z,10Z,13Z,16Z,19Z)/18:2(9Z,12Z)); PC(22:6(4Z,7Z,10Z,13Z,16Z,19Z)/18:3(6Z,9Z,12Z)); PC(22:6(4Z,7Z,10Z,13Z,16Z,19Z)/18:3(9Z,12Z,15Z)); PC(22:6(4Z,7Z,10Z,13Z,16Z,19Z)/18:4(6Z,9Z,12Z,15Z)); PC(22:6(4Z,7Z,10Z,13Z,16Z,19Z)/20:0); PC(22:6(4Z,7Z,10Z,13Z,16Z,19Z)/20:1(11Z)); PC(22:6(4Z,7Z,10Z,13Z,16Z,19Z)/20:2(11Z,14Z)); PC(22:6(4Z,7Z,10Z,13Z,16Z,19Z)/20:3(5Z,8Z,11Z)); PC(22:6(4Z,7Z,10Z,13Z,16Z,19Z)/20:3(8Z,11Z,14Z)); PC(22:6(4Z,7Z,10Z,13Z,16Z,19Z)/20:4(5Z,8Z,11Z,14Z)); PC(22:6(4Z,7Z,10Z,13Z,16Z,19Z)/20:4(8Z,11Z,14Z,17Z)); PC(22:6(4Z,7Z,10Z,13Z,16Z,19Z)/20:5(5Z,8Z,11Z,14Z,17Z)); PC(22:6(4Z,7Z,10Z,13Z,16Z,19Z)/22:0); PC(22:6(4Z,7Z,10Z,13Z,16Z,19Z)/22:1(13Z)); PC(22:6(4Z,7Z,10Z,13Z,16Z,19Z)/22:2(13Z,16Z)); PC(22:6(4Z,7Z,10Z,13Z,16Z,19Z)/22:4(7Z,10Z,13Z,16Z)); PC(22:6(4Z,7Z,10Z,13Z,16Z,19Z)/22:5(4Z,7Z,10Z,13Z,16Z)); PC(22:6(4Z,7Z,10Z,13Z,16Z,19Z)/22:5(7Z,10Z,13Z,16Z,19Z)); PC(22:6(4Z,7Z,10Z,13Z,16Z,19Z)/22:6(4Z,7Z,10Z,13Z,16Z,19Z)); PC(22:6(4Z,7Z,10Z,13Z,16Z,19Z)/24:0); PC(22:6(4Z,7Z,10Z,13Z,16Z,19Z)/24:1(15Z)); PC(22:6(4Z,7Z,10Z,13Z,16Z,19Z)/P-16:0); PC(22:6(4Z,7Z,10Z,13Z,16Z,19Z)/P-18:0); PC(22:6(4Z,7Z,10Z,13Z,16Z,19Z)/P-18:1(11Z)); PC(22:6(4Z,7Z,10Z,13Z,16Z,19Z)/P-18:1(9Z)); PC(24:0/14:0); PC(24:0/14:1(9Z)); PC(24:0/15:0); PC(24:0/16:0); PC(24:0/16:1(9Z)); PC(24:0/18:0); PC(24:0/18:1(11Z)); PC(24:0/18:1(9Z)); PC(24:0/18:2(9Z,12Z)); PC(24:0/18:3(6Z,9Z,12Z)); PC(24:0/18:3(9Z,12Z,15Z)); PC(24:0/18:4(6Z,9Z,12Z,15Z)); PC(24:0/20:0); PC(24:0/20:1(11Z)); PC(24:0/20:2(11Z,14Z)); PC(24:0/20:3(5Z,8Z,11Z)); PC(24:0/20:3(8Z,11Z,14Z)); PC(24:0/20:4(5Z,8Z,11Z,14Z)); PC(24:0/20:4(8Z,11Z,14Z,17Z)); PC(24:0/20:5(5Z,8Z,11Z,14Z,17Z)); PC(24:0/22:0); PC(24:0/22:1(13Z)); PC(24:0/22:2(13Z,16Z)); PC(24:0/22:4(7Z,10Z,13Z,16Z)); PC(24:0/22:5(4Z,7Z,10Z,13Z,16Z)); PC(24:0/22:5(7Z,10Z,13Z,16Z,19Z)); PC(24:0/22:6(4Z,7Z,10Z,13Z,16Z,19Z)); PC(24:0/24:0); PC(24:0/24:1(15Z)); PC(24:0/P-16:0); PC(24:0/P-18:0); PC(24:0/P-18:1(11Z)); PC(24:0/P-18:1(9Z)); PC(24:1(15Z)/14:0); PC(24:1(15Z)/14:1(9Z)); PC(24:1(15Z)/15:0); PC(24:1(15Z)/16:0); PC(24:1(15Z)/16:1(9Z)); PC(24:1(15Z)/18:0); PC(24:1(15Z)/18:1(11Z)); PC(24:1(15Z)/18:1(9Z)); PC(24:1(15Z)/18:2(9Z,12Z)); PC(24:1(15Z)/18:3(6Z,9Z,12Z)); PC(24:1(15Z)/18:3(9Z,12Z,15Z)); PC(24:1(15Z)/18:4(6Z,9Z,12Z,15Z)); PC(24:1(15Z)/20:0); PC(24:1(15Z)/20:1(11Z)); PC(24:1(15Z)/20:2(11Z,14Z)); PC(24:1(15Z)/20:3(5Z,8Z,11Z)); PC(24:1(15Z)/20:3(8Z,11Z,14Z)); PC(24:1(15Z)/20:4(5Z,8Z,11Z,14Z)); PC(24:1(15Z)/20:4(8Z,11Z,14Z,17Z)); PC(24:1(15Z)/20:5(5Z,8Z,11Z,14Z,17Z)); PC(24:1(15Z)/22:0); PC(24:1(15Z)/22:1(13Z)); PC(24:1(15Z)/22:2(13Z,16Z)); PC(24:1(15Z)/22:4(7Z,10Z,13Z,16Z)); PC(24:1(15Z)/22:5(4Z,7Z,10Z,13Z,16Z)); PC(24:1(15Z)/22:5(7Z,10Z,13Z,16Z,19Z)); PC(24:1(15Z)/22:6(4Z,7Z,10Z,13Z,16Z,19Z)); PC(24:1(15Z)/24:0); PC(24:1(15Z)/24:1(15Z)); PC(24:1(15Z)/P-16:0); PC(24:1(15Z)/P-18:0); PC(24:1(15Z)/P-18:1(11Z)); PC(24:1(15Z)/P-18:1(9Z)); LysoPC(18:1(9Z)/0:0); LysoPC(10:0/0:0); LysoPC(14:0/0:0); LysoPC(14:1(9Z)/0:0); LysoPC(15:0/0:0); LysoPC(16:0/0:0); LysoPC(16:1(9Z)/0:0); LysoPC(18:0/0:0); LysoPC(18:1(11Z)/0:0); LysoPC(18:2(9Z,12Z)/0:0); LysoPC(18:3(6Z,9Z,12Z)/0:0); LysoPC(18:3(9Z,12Z,15Z)/0:0); LysoPC(18:4(6Z,9Z,12Z,15Z)/0:0); LysoPC(20:0/0:0); LysoPC(20:1(11Z)/0:0); LysoPC(20:2(11Z,14Z)/0:0); LysoPC(20:3(5Z,8Z,11Z)/0:0); LysoPC(20:3(8Z,11Z,14Z)/0:0); LysoPC(20:4(5Z,8Z,11Z,14Z)/0:0); LysoPC(20:4(8Z,11Z,14Z,17Z)/0:0); LysoPC(20:5(5Z,8Z,11Z,14Z,17Z)/0:0); LysoPC(22:0/0:0); LysoPC(22:1(13Z)/0:0); LysoPC(22:2(13Z,16Z)/0:0); LysoPC(22:4(7Z,10Z,13Z,16Z)/0:0); LysoPC(22:5(4Z,7Z,10Z,13Z,16Z)/0:0); LysoPC(22:5(7Z,10Z,13Z,16Z,19Z)/0:0); LysoPC(22:6(4Z,7Z,10Z,13Z,16Z,19Z)/0:0); LysoPC(24:0/0:0); LysoPC(24:1(15Z)/0:0); LysoPC(P-16:0/0:0); LysoPC(P-18:1(9Z)/0:0); LysoPC(0:0/18:0); PC(20:3(8Z,11Z,14Z)/20:1(11Z)); PC(22:1(13Z)/18:1(11Z)); PC(P-16:0/14:0); PC(P-16:0/14:1(9Z)); PC(P-16:0/15:0); PC(P-16:0/16:0); PC(P-16:0/16:1(9Z)); PC(P-16:0/18:0); PC(P-16:0/18:1(11Z)); PC(P-16:0/18:1(9Z)); PC(P-16:0/18:2(9Z,12Z)); PC(P-16:0/18:3(6Z,9Z,12Z)); PC(P-16:0/18:3(9Z,12Z,15Z)); PC(P-16:0/18:4(6Z,9Z,12Z,15Z)); PC(P-16:0/20:0); PC(P-16:0/20:1(11Z)); PC(P-16:0/20:2(11Z,14Z)); PC(P-16:0/20:3(5Z,8Z,11Z)); PC(P-16:0/20:3(8Z,11Z,14Z)); PC(P-16:0/20:4(5Z,8Z,11Z,14Z)); PC(P-16:0/20:4(8Z,11Z,14Z,17Z)); PC(P-16:0/20:5(5Z,8Z,11Z,14Z,17Z)); PC(P-16:0/22:0); PC(P-16:0/22:1(13Z)); PC(P-16:0/22:2(13Z,16Z)); PC(P-16:0/22:4(7Z,10Z,13Z,16Z)); PC(P-16:0/22:5(4Z,7Z,10Z,13Z,16Z)); PC(P-16:0/22:5(7Z,10Z,13Z,16Z,19Z)); PC(P-16:0/22:6(4Z,7Z,10Z,13Z,16Z,19Z)); PC(P-16:0/24:0); PC(P-16:0/24:1(15Z)); PC(P-16:0/P-16:0); PC(P-16:0/P-18:1(11Z)); PC(P-16:0/P-18:1(9Z)); PC(P-18:0/14:0); PC(P-18:0/14:1(9Z)); PC(P-18:0/15:0); PC(P-18:0/16:0); PC(P-18:0/16:1(9Z)); PC(P-18:0/18:0); PC(P-18:0/18:1(11Z)); PC(P-18:0/18:1(9Z)); PC(P-18:0/18:2(9Z,12Z)); PC(P-18:0/18:3(6Z,9Z,12Z)); PC(P-18:0/18:3(9Z,12Z,15Z)); PC(P-18:0/18:4(6Z,9Z,12Z,15Z)); PC(P-18:0/20:0); PC(P-18:0/20:1(11Z)); PC(P-18:0/20:2(11Z,14Z)); PC(P-18:0/20:3(5Z,8Z,11Z)); PC(P-18:0/20:3(8Z,11Z,14Z)); PC(P-18:0/20:4(5Z,8Z,11Z,14Z)); PC(P-18:0/20:4(8Z,11Z,14Z,17Z)); PC(P-18:0/20:5(5Z,8Z,11Z,14Z,17Z)); PC(P-18:0/22:0); PC(P-18:0/22:1(13Z)); PC(P-18:0/22:2(13Z,16Z)); PC(P-18:0/22:4(7Z,10Z,13Z,16Z)); PC(P-18:0/22:5(4Z,7Z,10Z,13Z,16Z)); PC(P-18:0/22:5(7Z,10Z,13Z,16Z,19Z)); PC(P-18:0/22:6(4Z,7Z,10Z,13Z,16Z,19Z)); PC(P-18:0/24:0); PC(P-18:0/24:1(15Z)); PC(P-18:0/P-18:1(11Z)); PC(P-18:0/P-18:1(9Z)); PC(P-18:1(11Z)/14:0); PC(P-18:1(11Z)/14:1(9Z)); PC(P-18:1(11Z)/15:0); PC(P-18:1(11Z)/16:0); PC(P-18:1(11Z)/16:1(9Z)); PC(P-18:1(11Z)/18:0); PC(P-18:1(11Z)/18:1(11Z)); PC(P-18:1(11Z)/18:1(9Z)); PC(P-18:1(11Z)/18:2(9Z,12Z)); PC(P-18:1(11Z)/18:3(6Z,9Z,12Z)); PC(P-18:1(11Z)/18:3(9Z,12Z,15Z)); PC(P-18:1(11Z)/18:4(6Z,9Z,12Z,15Z)); PC(P-18:1(11Z)/20:0); PC(P-18:1(11Z)/20:1(11Z)); PC(P-18:1(11Z)/20:2(11Z,14Z)); PC(P-18:1(11Z)/20:3(5Z,8Z,11Z)); PC(P-18:1(11Z)/20:3(8Z,11Z,14Z)); PC(P-18:1(11Z)/20:4(5Z,8Z,11Z,14Z)); PC(P-18:1(11Z)/20:4(8Z,11Z,14Z,17Z)); PC(P-18:1(11Z)/20:5(5Z,8Z,11Z,14Z,17Z)); PC(P-18:1(11Z)/22:0); PC(P-18:1(11Z)/22:1(13Z)); PC(P-18:1(11Z)/22:2(13Z,16Z)); PC(P-18:1(11Z)/22:4(7Z,10Z,13Z,16Z)); PC(P-18:1(11Z)/22:5(4Z,7Z,10Z,13Z,16Z)); PC(P-18:1(11Z)/22:5(7Z,10Z,13Z,16Z,19Z)); PC(P-18:1(11Z)/22:6(4Z,7Z,10Z,13Z,16Z,19Z)); PC(P-18:1(11Z)/24:0); PC(P-18:1(11Z)/24:1(15Z)); PC(P-18:1(11Z)/P-16:0); PC(P-18:1(11Z)/P-18:0); PC(P-18:1(11Z)/P-18:1(11Z)); PC(P-18:1(11Z)/P-18:1(9Z)); PC(P-18:1(9Z)/14:0); PC(P-18:1(9Z)/14:1(9Z)); PC(P-18:1(9Z)/15:0); PC(P-18:1(9Z)/16:0); PC(P-18:1(9Z)/16:1(9Z)); PC(P-18:1(9Z)/18:0); PC(P-18:1(9Z)/18:1(11Z)); PC(P-18:1(9Z)/18:1(9Z)); PC(P-18:1(9Z)/18:2(9Z,12Z)); PC(P-18:1(9Z)/18:3(6Z,9Z,12Z)); PC(P-18:1(9Z)/18:3(9Z,12Z,15Z)); PC(P-18:1(9Z)/18:4(6Z,9Z,12Z,15Z)); PC(P-18:1(9Z)/20:0); PC(P-18:1(9Z)/20:1(11Z)); PC(P-18:1(9Z)/20:2(11Z,14Z)); PC(P-18:1(9Z)/20:3(5Z,8Z,11Z)); PC(P-18:1(9Z)/20:3(8Z,11Z,14Z)); PC(P-18:1(9Z)/20:4(5Z,8Z,11Z,14Z)); PC(P-18:1(9Z)/20:4(8Z,11Z,14Z,17Z)); PC(P-18:1(9Z)/20:5(5Z,8Z,11Z,14Z,17Z)); PC(P-18:1(9Z)/22:0); PC(P-18:1(9Z)/22:1(13Z)); PC(P-18:1(9Z)/22:2(13Z,16Z)); PC(P-18:1(9Z)/22:4(7Z,10Z,13Z,16Z)); PC(P-18:1(9Z)/22:5(4Z,7Z,10Z,13Z,16Z)); PC(P-18:1(9Z)/22:5(7Z,10Z,13Z,16Z,19Z)); PC(P-18:1(9Z)/22:6(4Z,7Z,10Z,13Z,16Z,19Z)); PC(P-18:1(9Z)/24:0); PC(P-18:1(9Z)/24:1(15Z)); PC(P-18:1(9Z)/P-16:0); PC(P-18:1(9Z)/P-18:0); PC(P-18:1(9Z)/P-18:1(11Z)); PC(P-18:1(9Z)/P-18:1(9Z)); PC(O-16:0/18:2(9Z,12Z)) (PMID 12486725); LysoPA(0:0/16:0); LysoPA(0:0/18:0); LysoPA(0:0/18:1(9Z)); LysoPA(0:0/18:2(9Z,12Z)); LysoPA(16:0/0:0); LysoPA(18:0/0:0); LysoPA(O-18:0/0:0); LysoPA(18:1(9Z)/0:0); LysoPA(18:2(9Z,12Z)/0:0); LysoPA(P-16:0/0:0); LysoPC(P-18:0/0:0); PC(18:1(9Z)e/2:0); LysoPC(O-18:0/0:0); LysoPC(17:0/0:0); PC(O-14:0/16:0); PC(O-14:0/16:1(9Z)); PC(O-16:0/14:1(9Z)); PC(O-16:0/16:1(9Z)); PC(O-16:0/18:0); PC(O-16:0/20:0); PC(O-16:0/20:4(8Z,11Z,14Z,17Z)); PC(O-16:0/22:0); PC(O-16:0/22:6(4Z,7Z,10Z,13Z,16Z,19Z)); PC(O-16:1(9Z)/14:1(9Z)); PC(O-16:1(9Z)/16:1(9Z)); PC(O-16:1(9Z)/18:0); PC(O-16:1(9Z)/18:2(9Z,12Z)); PC(O-16:1(9Z)/20:0); PC(O-16:1(9Z)/20:4(8Z,11Z,14Z,17Z)); PC(O-16:1(9Z)/22:0); PC(O-18:0/18:0); PC(O-18:0/18:2(9Z,12Z)); PC(O-18:0/20:0); PC(O-18:0/20:4(8Z,11Z,14Z,17Z)); PC(O-18:0/22:0); PC(O-18:0/22:6(4Z,7Z,10Z,13Z,16Z,19Z)); PC(O-18:0/24:0); PC(O-18:1(11Z)/16:0); PC(O-18:1(11Z)/18:2(9Z,12Z)); PC(O-18:1(9Z)/16:0); PC(O-18:1(9Z)/18:0); PC(O-18:1(9Z)/18:1(11Z)); PC(O-18:1(9Z)/18:2(9Z,12Z)); PC(O-18:1(9Z)/20:0); PC(O-18:1(9Z)/20:1(11Z)); PC(O-18:1(9Z)/20:4(8Z,11Z,14Z,17Z)); PC(O-18:1(9Z)/22:0); PC(O-18:1(9Z)/24:0); PC(O-18:2(9Z,12Z)/18:2(9Z,12Z)); PC(O-18:2(9Z,12Z)/20:0); PC(O-18:2(9Z,12Z)/22:0); PC(O-18:2(9Z,12Z)/24:0); PC(O-20:0/18:3(6Z,9Z,12Z)); PC(O-20:0/18:3(9Z,12Z,15Z)); PC(O-20:0/20:0); PC(O-20:0/20:4(8Z,11Z,14Z,17Z)); PC(O-20:0/22:0); PC(O-20:1(11Z)/20:4(8Z,11Z,14Z,17Z)); PC(O-22:0/18:3(6Z,9Z,12Z)); PC(O-22:0/18:3(9Z,12Z,15Z)); PC(O-22:0/20:1(11Z)); PC(O-22:0/20:4(8Z,11Z,14Z,17Z)); PC(O-22:0/22:3(10Z,13Z,16Z)); PC(O-22:0/22:6(4Z,7Z,10Z,13Z,16Z,19Z)); PC(O-22:1(13Z)/20:4(8Z,11Z,14Z,17Z)); PC(O-22:1(13Z)/22:2(13Z,16Z)); PC(O-22:1(13Z)/22:3(10Z,13Z,16Z)); PC(O-22:2(13Z,16Z)/20:2(11Z,14Z)); PC(O-22:2(13Z,16Z)/22:2(13Z,16Z)); PC(O-22:2(13Z,16Z)/22:3(10Z,13Z,16Z)); PC(O-22:3(10Z,13Z,16Z)/22:3(10Z,13Z,16Z)); PC(O-24:0/18:3(6Z,9Z,12Z)); PC(O-24:0/18:3(9Z,12Z,15Z)); PC(O-24:0/20:4(8Z,11Z,14Z,17Z)); Coenzyme A; Acetyl-CoA; 1-O-Hexadecyl-sn-glycero-3-phosphocholine; Lysophosphatidylcholine; PC(14:0/18:1(12Z)-2OH(9,10)); PC(14:0/18:1(12Z)-O(9S,10R)); PC(14:0/18:1(9Z)-O(12,13)); PC(14:0/18:2(10E,12Z)+=O(9)); PC(14:0/18:2(9Z,11E)+=O(13)); PC(14:0/18:3(10,12,15)-OH(9)); PC(14:0/18:3(9,11,15)-OH(13)); PC(14:0/20:3(5Z,11Z,14Z)-O(8,9)); PC(14:0/20:3(5Z,8Z,11Z)-O(14R,15S)); PC(14:0/20:3(5Z,8Z,14Z)-O(11S,12R)); PC(14:0/20:3(6,8,11)-OH(5)); PC(14:0/20:3(8Z,11Z,14Z)-2OH(5,6)); PC(14:0/20:3(8Z,11Z,14Z)-O(5,6)); PC(14:0/20:4(5E,8Z,12Z,14Z)-OH(11R)); PC(14:0/20:4(5Z,7E,11Z,14Z)-OH(9)); PC(14:0/20:4(5Z,8Z,10E,14Z)-OH(12S)); PC(14:0/20:4(5Z,8Z,11Z,13E)+=O(15)); PC(14:0/20:4(5Z,8Z,11Z,13E)-OH(15S)); PC(14:0/20:4(5Z,8Z,11Z,14Z)-OH(16R)); PC(14:0/20:4(5Z,8Z,11Z,14Z)-OH(17)); PC(14:0/20:4(5Z,8Z,11Z,14Z)-OH(18R)); PC(14:0/20:4(5Z,8Z,11Z,14Z)-OH(19S)); PC(14:0/20:4(5Z,8Z,11Z,14Z)-OH(20)); PC(14:0/20:4(6E,8Z,11Z,13E)-2OH(5S,15S)); PC(14:0/20:4(6E,8Z,11Z,14Z)+=O(5)); PC(14:0/20:4(6E,8Z,11Z,14Z)-OH(5S)); PC(14:0/20:4(6Z,8E,10E,14Z)-2OH(5S,12R)); PC(14:0/20:4(7E,9E,11Z,13E)-3OH(5S,6R,15S)); PC(14:0/20:4(8Z,11Z,14Z,17Z)-2OH(5S,6R)); PC(14:0/20:5(5Z,8Z,10E,14Z,17Z)-OH(12)); PC(14:0/20:5(5Z,8Z,11Z,14Z,16E)-OH(18)); PC(14:0/20:5(5Z,8Z,11Z,14Z,16E)-OH(18R)); PC(14:0/20:5(6E,8Z,11Z,14Z,17Z)-OH(5)); PC(14:0/20:5(7Z,9Z,11E,13E,17Z)-3OH(5,6,15)); PC(14:0/22:5(4Z,7Z,10Z,13Z,19Z)-O(16,17)); PC(14:0/22:6(4Z,7Z,10Z,12E,16Z,19Z)-OH(14)); PC(14:0/22:6(4Z,7Z,10Z,13E,15E,19Z)-OH(17)); PC(14:0/22:6(4Z,7Z,11E,13Z,15E,19Z)-2OH(10S,17)); PC(14:0/22:6(4Z,8Z,10Z,13Z,16Z,19Z)-OH(7)); PC(14:0/22:6(5Z,7Z,10Z,13Z,16Z,19Z)-OH(4)); PC(14:0/22:6(5Z,8E,10Z,13Z,15E,19Z)-2OH(7S, 17S)); PC(14:0/5-iso PGF2VI); PC(14:0/6 keto-PGF1alpha); PC(14:0/LTE4); PC(14:0/PGD1); PC(14:0/PGD2); PC(14:0/PGE1); PC(14:0/PGE2); PC(14:0/PGF1alpha); PC(14:0/PGF2alpha); PC(14:0/PGJ2); PC(14:0/TXB2); PC(14:1(9Z)/18:1(12Z)-2OH(9,10)); PC(14:1(9Z)/18:1(12Z)-O(9S,10R)); PC(14:1(9Z)/18:1(9Z)-O(12,13)); PC(14:1(9Z)/18:2(10E,12Z)+=O(9)); PC(14:1(9Z)/18:2(9Z,11E)+=O(13)); PC(14:1(9Z)/18:3(10,12,15)-OH(9)); PC(14:1(9Z)/18:3(9,11,15)-OH(13)); PC(14:1(9Z)/20:3(5Z,11Z,14Z)-O(8,9)); PC(14:1(9Z)/20:3(5Z,8Z,11Z)-O(14R,15S)); PC(14:1(9Z)/20:3(5Z,8Z,14Z)-O(11S,12R)); PC(14:1(9Z)/20:3(6,8,11)-OH(5)); PC(14:1(9Z)/20:3(8Z,11Z,14Z)-2OH(5,6)); PC(14:1(9Z)/20:3(8Z,11Z,14Z)-O(5,6)); PC(14:1(9Z)/20:4(5E,8Z,12Z,14Z)-OH(11R)); PC(14:1(9Z)/20:4(5Z,7E,11Z,14Z)-OH(9)); PC(14:1(9Z)/20:4(5Z,8Z,10E,14Z)-OH(12S)); PC(14:1(9Z)/20:4(5Z,8Z,11Z,13E)+=O(15)); PC(14:1(9Z)/20:4(5Z,8Z,11Z,13E)-OH(15S)); PC(14:1(9Z)/20:4(5Z,8Z,11Z,14Z)-OH(16R)); PC(14:1(9Z)/20:4(5Z,8Z,11Z,14Z)-OH(17)); PC(14:1(9Z)/20:4(5Z,8Z,11Z,14Z)-OH(18R)); PC(14:1(9Z)/20:4(5Z,8Z,11Z,14Z)-OH(19S)); PC(14:1(9Z)/20:4(5Z,8Z,11Z,14Z)-OH(20)); PC(14:1(9Z)/20:4(6E,8Z,11Z,13E)-2OH(5S,15S)); PC(14:1(9Z)/20:4(6E,8Z,11Z,14Z)+=O(5)); PC(14:1(9Z)/20:4(6E,8Z,11Z,14Z)-OH(5S)); PC(14:1(9Z)/20:4(6Z,8E,10E,14Z)-2OH(5S,12R)); PC(14:1(9Z)/20:4(7E,9E,11Z,13E)-3OH(5S,6R,15S)); PC(14:1(9Z)/20:4(8Z,11Z,14Z,17Z)-2OH(5S,6R)); PC(14:1(9Z)/20:5(5Z,8Z,10E,14Z,17Z)-OH(12)); PC(14:1(9Z)/20:5(5Z,8Z,11Z,14Z,16E)-OH(18)); PC(14:1(9Z)/20:5(5Z,8Z,11Z,14Z,16E)-OH(18R)); PC(14:1(9Z)/20:5(6E,8Z,11Z,14Z,17Z)-OH(5)); PC(14:1(9Z)/20:5(7Z,9Z,11E,13E,17Z)-3OH(5,6,15)); PC(14:1(9Z)/22:5(4Z,7Z,10Z,13Z,19Z)-O(16,17)); PC(14:1(9Z)/22:6(4Z,7Z,10Z,12E,16Z,19Z)-OH(14)); PC(14:1(9Z)/22:6(4Z,7Z,10Z,13E,15E,19Z)-OH(17)); PC(14:1(9Z)/22:6(4Z,7Z,11E,13Z,15E,19Z)-2OH(10S,17)); PC(14:1(9Z)/22:6(4Z,8Z,10Z,13Z,16Z,19Z)-OH(7)); PC(14:1(9Z)/22:6(5Z,7Z,10Z,13Z,16Z,19Z)-OH(4)); PC(14:1(9Z)/22:6(5Z,8E,10Z,13Z,15E,19Z)-2OH(7S, 17S)); PC(14:1(9Z)/5-iso PGF2VI); PC(14:1(9Z)/6 keto-PGF1alpha); PC(14:1(9Z)/LTE4); PC(14:1(9Z)/PGD1); PC(14:1(9Z)/PGD2); PC(14:1(9Z)/PGE1); PC(14:1(9Z)/PGE2); PC(14:1(9Z)/PGF1alpha); PC(14:1(9Z)/PGF2alpha); PC(14:1(9Z)/PGJ2); PC(14:1(9Z)/TXB2); PC(15:0/18:1(12Z)-2OH(9,10)); PC(15:0/18:1(12Z)-O(9S,10R)); PC(15:0/18:1(9Z)-O(12,13)); PC(15:0/18:2(10E,12Z)+=O(9)); PC(15:0/18:2(9Z,11E)+=O(13)); PC(15:0/18:3(10,12,15)-OH(9)); PC(15:0/18:3(9,11,15)-OH(13)); PC(15:0/20:3(5Z,11Z,14Z)-O(8,9)); PC(15:0/20:3(5Z,8Z,11Z)-O(14R,15S)); PC(15:0/20:3(5Z,8Z,14Z)-O(11S,12R)); PC(15:0/20:3(6,8,11)-OH(5)); PC(15:0/20:3(8Z,11Z,14Z)-2OH(5,6)); PC(15:0/20:3(8Z,11Z,14Z)-O(5,6)); PC(15:0/20:4(5E,8Z,12Z,14Z)-OH(11R)); PC(15:0/20:4(5Z,7E,11Z,14Z)-OH(9)); PC(15:0/20:4(5Z,8Z,10E,14Z)-OH(12S)); PC(15:0/20:4(5Z,8Z,11Z,13E)+=O(15)); PC(15:0/20:4(5Z,8Z,11Z,13E)-OH(15S)); PC(15:0/20:4(5Z,8Z,11Z,14Z)-OH(16R)); PC(15:0/20:4(5Z,8Z,11Z,14Z)-OH(17)); PC(15:0/20:4(5Z,8Z,11Z,14Z)-OH(18R)); PC(15:0/20:4(5Z,8Z,11Z,14Z)-OH(19S)); PC(15:0/20:4(5Z,8Z,11Z,14Z)-OH(20)); PC(15:0/20:4(6E,8Z,11Z,13E)-2OH(5S,15S)); PC(15:0/20:4(6E,8Z,11Z,14Z)+=O(5)); PC(15:0/20:4(6E,8Z,11Z,14Z)-OH(5S)); PC(15:0/20:4(6Z,8E,10E,14Z)-2OH(5S,12R)); PC(15:0/20:4(7E,9E,11Z,13E)-3OH(5S,6R,15S)); PC(15:0/20:4(8Z,11Z,14Z,17Z)-2OH(5S,6R)); PC(15:0/20:5(5Z,8Z,10E,14Z,17Z)-OH(12)); PC(15:0/20:5(5Z,8Z,11Z,14Z,16E)-OH(18)); PC(15:0/20:5(5Z,8Z,11Z,14Z,16E)-OH(18R)); PC(15:0/20:5(6E,8Z,11Z,14Z,17Z)-OH(5)); PC(15:0/20:5(7Z,9Z,11E,13E,17Z)-3OH(5,6,15)); PC(15:0/22:5(4Z,7Z,10Z,13Z,19Z)-O(16,17)); PC(15:0/22:6(4Z,7Z,10Z,12E,16Z,19Z)-OH(14)); PC(15:0/22:6(4Z,7Z,10Z,13E,15E,19Z)-OH(17)); PC(15:0/22:6(4Z,7Z,11E,13Z,15E,19Z)-2OH(10S,17)); PC(15:0/22:6(4Z,8Z,10Z,13Z,16Z,19Z)-OH(7)); PC(15:0/22:6(5Z,7Z,10Z,13Z,16Z,19Z)-OH(4)); PC(15:0/22:6(5Z,8E,10Z,13Z,15E,19Z)-2OH(7S, 17S)); PC(15:0/5-iso PGF2VI); PC(15:0/6 keto-PGF1alpha); PC(15:0/LTE4); PC(15:0/PGD1); PC(15:0/PGD2); PC(15:0/PGE1); PC(15:0/PGE2); PC(15:0/PGF1alpha); PC(15:0/PGF2alpha); PC(15:0/PGJ2); PC(15:0/TXB2); PC(16:0/18:1(12Z)-2OH(9,10)); PC(16:0/18:1(12Z)-O(9S,10R)); PC(16:0/18:1(9Z)-O(12,13)); PC(16:0/18:2(10E,12Z)+=O(9)); PC(16:0/18:2(9Z,11E)+=O(13)); PC(16:0/18:3(10,12,15)-OH(9)); PC(16:0/18:3(9,11,15)-OH(13)); PC(16:0/19:0); PC(16:0/20:3(5Z,11Z,14Z)-O(8,9)); PC(16:0/20:3(5Z,8Z,11Z)-O(14R,15S)); PC(16:0/20:3(5Z,8Z,14Z)-O(11S,12R)); PC(16:0/20:3(6,8,11)-OH(5)); PC(16:0/20:3(8Z,11Z,14Z)-2OH(5,6)); PC(16:0/20:3(8Z,11Z,14Z)-O(5,6)); PC(16:0/20:4(5E,8Z,12Z,14Z)-OH(11R)); PC(16:0/20:4(5Z,7E,11Z,14Z)-OH(9)); PC(16:0/20:4(5Z,8Z,10E,14Z)-OH(12S)); PC(16:0/20:4(5Z,8Z,11Z,13E)+=O(15)); PC(16:0/20:4(5Z,8Z,11Z,13E)-OH(15S)); PC(16:0/20:4(5Z,8Z,11Z,14Z)-OH(16R)); PC(16:0/20:4(5Z,8Z,11Z,14Z)-OH(17)); PC(16:0/20:4(5Z,8Z,11Z,14Z)-OH(18R)); PC(16:0/20:4(5Z,8Z,11Z,14Z)-OH(19S)); PC(16:0/20:4(5Z,8Z,11Z,14Z)-OH(20)); PC(16:0/20:4(6E,8Z,11Z,13E)-2OH(5S,15S)); PC(16:0/20:4(6E,8Z,11Z,14Z)+=O(5)); PC(16:0/20:4(6E,8Z,11Z,14Z)-OH(5S)); PC(16:0/20:4(6Z,8E,10E,14Z)-2OH(5S,12R)); PC(16:0/20:4(7E,9E,11Z,13E)-3OH(5S,6R,15S)); PC(16:0/20:4(8Z,11Z,14Z,17Z)-2OH(5S,6R)); PC(16:0/20:5(5Z,8Z,10E,14Z,17Z)-OH(12)); PC(16:0/20:5(5Z,8Z,11Z,14Z,16E)-OH(18)); PC(16:0/20:5(5Z,8Z,11Z,14Z,16E)-OH(18R)); PC(16:0/20:5(6E,8Z,11Z,14Z,17Z)-OH(5)); PC(16:0/20:5(7Z,9Z,11E,13E,17Z)-3OH(5,6,15)); PC(16:0/22:5(4Z,7Z,10Z,13Z,19Z)-O(16,17)); PC(16:0/22:6(4Z,7Z,10Z,12E,16Z,19Z)-OH(14)); PC(16:0/22:6(4Z,7Z,10Z,13E,15E,19Z)-OH(17)); PC(16:0/22:6(4Z,7Z,11E,13Z,15E,19Z)-2OH(10S,17)); PC(16:0/22:6(4Z,8Z,10Z,13Z,16Z,19Z)-OH(7)); PC(16:0/22:6(5Z,7Z,10Z,13Z,16Z,19Z)-OH(4)); PC(16:0/22:6(5Z,8E,10Z,13Z,15E,19Z)-2OH(7S, 17S)); PC(16:0/5-iso PGF2VI); PC(16:0/6 keto-PGF1alpha); PC(16:0/LTE4); PC(16:0/PGD1)